One subsystem of metaCycRxns (SysBioChalmers/RAVEN), a genome-scale metabolic model of an organism or community that the file does not name: 6 reactions.

- (5Z,8Z,11Z,14Z,17Z)-eicosapentaenoyl-containing glycerolipid + H2O => Eicosapentaenoic acid + RH + H+. RXN-16139 (EC 3.1.1.4), no gene assigned.
- Eicosapentaenoic acid + A(H2) + O2 => an oxidized electron carrier + (18R)-hydroxyicosapentaenoate + H2O. RXN66-494, no gene assigned.
- (18R)-hydroxyicosapentaenoate + O2 => (5S)-hydroperoxy-(18R)-hydroxy-(6E,8Z,11Z,14Z,16E)-eicosapentaenoate. RXN66-495 (EC 1.13.11.34), no gene assigned.
- (5S)-hydroperoxy-(18R)-hydroxy-(6E,8Z,11Z,14Z,16E)-eicosapentaenoate + A(H2) => an oxidized electron carrier + (5S,18R)-dihydroxy-(6E,8Z,11Z,14Z,16E)-eicosapentaenoate + H2O. RXN66-547, no gene assigned.
- (5S)-hydroperoxy-(18R)-hydroxy-(6E,8Z,11Z,14Z,16E)-eicosapentaenoate => (7E,9E,11Z,14Z,18R,16E)-(5S,6S)-5,6-epoxyicosa-15-hydroxy-7,9,11,14,18-pentaenoate + H2O. RXN-20582 (EC 1.13.11.34), no gene assigned.
- (7E,9E,11Z,14Z,18R,16E)-(5S,6S)-5,6-epoxyicosa-15-hydroxy-7,9,11,14,18-pentaenoate + H2O => (5S,12R,18R)-trihydroxy-(6Z,8E,10E,14Z,16E)-eicosapentaenoate. RXN66-496 (EC 3.3.2.6), no gene assigned.

Subsystem: aspirin triggered resolvin E biosynthesis